Metabolic pathways - Pseudomonas benzenivorans (part 4 of 6)
KEGG pathway pbez01100
Organism: Pseudomonas benzenivorans (Prokaryotes > Bacteria > other Gammaproteobacteria > Pseudomonas)
Genes are placed on KEGG's reference pathway by orthology. The organism may not use every step.
Only part of this genome's gene assignments is listed here.

Methionine biosynthesis, aspartate => homoserine => methionine (module M00017, partly present)
Step 5: O-Succinyl-L-homoserine <=> L-Cystathionine. Reaction R03260.
Step 6: From the product of step 3: L-Homoserine <=> O-Phospho-L-homoserine. ATP + L-Homoserine <=> ADP + O-Phospho-L-homoserine (R01771, EC 2.7.1.39). Catalysed by phosphoserine / homoserine phosphotransferase: thrH.
Step 7: O-Phospho-L-homoserine <=> L-Cystathionine. Reaction R13363.
Step 8: L-Cystathionine <=> L-Homocysteine. Reaction R01286.
Step 9: L-Homocysteine <=> L-Methionine. 5-Methyltetrahydrofolate + L-Homocysteine <=> Tetrahydrofolate + L-Methionine (R00946, EC 2.1.1.13). Catalysed by 5-methyltetrahydrofolate--homocysteine methyltransferase: metH (SBP02_10745). Alternatively: 5-Methyltetrahydropteroyltri-L-glutamate + L-Homocysteine <=> Tetrahydropteroyltri-L-glutamate + L-Methionine (R04405, EC 2.1.1.14). Catalysed by 5-methyltetrahydropteroyltriglutamate--homocysteine methyltransferase: metE (SBP02_06160).

Siroheme biosynthesis, glutamyl-tRNA => siroheme (module M00846, partly present)
Step 1: L-Glutamyl-tRNA(Glu) <=> (S)-4-Amino-5-oxopentanoate. Reaction R04109 (hemA), as in step 2 of module M00121.
Step 2: (S)-4-Amino-5-oxopentanoate <=> 5-Aminolevulinate. Reaction R02272.
Step 3: 5-Aminolevulinate <=> Porphobilinogen. Reaction R00036 (hemB), as in step 4 of module M00121.
Step 4: Porphobilinogen <=> Hydroxymethylbilane. Reaction R00084 (hemC), as in step 5 of module M00121.
Step 5: Hydroxymethylbilane <=> Uroporphyrinogen III. Reaction R03165.
Step 6: Uroporphyrinogen III <=> Precorrin 2. 2 S-Adenosyl-L-methionine + Uroporphyrinogen III <=> 2 S-Adenosyl-L-homocysteine + Precorrin 2 (R03194, EC 2.1.1.107). Catalysed by uroporphyrin-III C-methyltransferase / precorrin-2 dehydrogenase / sirohydrochlorin ferrochelatase: cysG (SBP02_10455); uroporphyrin-III C-methyltransferase: cobA (SBP02_11230).
Step 7: Precorrin 2 <=> Sirohydrochlorin. Precorrin 2 + NAD+ <=> Sirohydrochlorin + NADH + H+ (R03947, EC 1.3.1.76). Catalysed by uroporphyrin-III C-methyltransferase / precorrin-2 dehydrogenase / sirohydrochlorin ferrochelatase: cysG.
Step 8: Sirohydrochlorin <=> Siroheme. Siroheme + 2 H+ <=> Fe2+ + Sirohydrochlorin (R02864, EC 4.99.1.4). Catalysed by uroporphyrin-III C-methyltransferase / precorrin-2 dehydrogenase / sirohydrochlorin ferrochelatase: cysG.

Adenine ribonucleotide degradation, AMP => Urate (module M00958, partly present)
Step 1: AMP <=> IMP. Reaction R00181.
Step 2: IMP <=> Inosine. IMP + H2O <=> Inosine + Orthophosphate (R01126, EC 3.1.3.5, 3.1.3.-). Catalysed by 5'/3'-nucleotidase: surE (SBP02_14750); GMP/IMP 5'-nucleotidase: yrfG (SBP02_01600).
Step 3: From the substrate of step 1: AMP <=> Adenosine. AMP + H2O <=> Adenosine + Orthophosphate (R00183, EC 3.1.3.5). Catalysed by 5'/3'-nucleotidase: surE.
Step 4: Adenosine <=> Inosine. Adenosine + H2O <=> Inosine + Ammonia (R01560, EC 3.5.4.4). Catalysed by purine-nucleoside/S-methyl-5'-thioadenosine phosphorylase / adenosine deaminase: pgeF (SBP02_16735).
Step 5: Inosine <=> Hypoxanthine. Inosine + Orthophosphate <=> Hypoxanthine + alpha-D-Ribose 1-phosphate (R01863, EC 2.4.2.1). Catalysed by purine-nucleoside/S-methyl-5'-thioadenosine phosphorylase / adenosine deaminase: pgeF.
Step 6: Hypoxanthine <=> Xanthine. Hypoxanthine + NAD+ + H2O <=> Xanthine + NADH + H+ (R01768, EC 1.17.1.4). Catalysed by xanthine dehydrogenase large subunit: xdhB (SBP02_09260).
Step 7: Xanthine <=> Urate. Xanthine + NAD+ + H2O <=> Urate + NADH + H+ (R02103, EC 1.17.1.4). Catalysed by xanthine dehydrogenase large subunit: xdhB.

Purine degradation, xanthine => urea (module M00546, partly present)
Step 1: Xanthine <=> Urate. Reaction R02103 (xdhB), as in step 7 of module M00958.
Step 2: Urate <=> 5-Hydroxyisourate. Reaction R02106 or R09514.
Step 3: 5-Hydroxyisourate <=> 5-Hydroxy-2-oxo-4-ureido-2,5-dihydro-1H-imidazole-5-carboxylate. 5-Hydroxyisourate + H2O <=> 5-Hydroxy-2-oxo-4-ureido-2,5-dihydro-1H-imidazole-5-carboxylate (R06601, EC 3.5.2.17). Catalysed by 5-hydroxyisourate hydrolase: uraH (SBP02_09225).
Step 4: 5-Hydroxy-2-oxo-4-ureido-2,5-dihydro-1H-imidazole-5-carboxylate <=> (S)-Allantoin. 5-Hydroxy-2-oxo-4-ureido-2,5-dihydro-1H-imidazole-5-carboxylate <=> (S)-Allantoin + CO2 (R06604, EC 4.1.1.97). Catalysed by 2-oxo-4-hydroxy-4-carboxy-5-ureidoimidazoline decarboxylase: uraD (SBP02_09215).
Step 5: (S)-Allantoin <=> Allantoate. (S)-Allantoin + H2O <=> Allantoate (R02425, EC 3.5.2.5). Catalysed by allantoinase: puuE (SBP02_09220).
Step 6: Allantoate <=> Urea. Allantoate + H2O <=> (S)-Ureidoglycolate + Urea (R02422, EC 3.5.3.4). Catalysed by allantoicase: alc (SBP02_09210).

Thiamine biosynthesis, prokaryotes, AIR (+ DXP/glycine) => TMP/TPP (module M00895, partly present)
Step 1: Sulfur-carrier protein <=> Adenylyl-[sulfur-carrier protein]. Reaction R07459.
Step 2: Adenylyl-[sulfur-carrier protein] <=> Thiocarboxy-[sulfur-carrier protein]. [Enzyme]-S-sulfanylcysteine + Adenylyl-[sulfur-carrier protein] + Reduced acceptor <=> AMP + Thiocarboxy-[sulfur-carrier protein] + [Enzyme]-cysteine + Acceptor (R07461, EC 2.8.1.4). Catalysed by tRNA uracil 4-sulfurtransferase: thiI (SBP02_01835).
Step 3: New starting compound: Glycine <=> Iminoglycine. Glycine + Oxygen <=> Iminoglycine + Hydrogen peroxide (R07463, EC 1.4.3.19). Catalysed by glycine oxidase: thiO (SBP02_16770).
Step 4: 1-Deoxy-D-xylulose 5-phosphate + Iminoglycine + Thiocarboxy-[sulfur-carrier protein] <=> 2-[(2R,5Z)-2-Carboxy-4-methylthiazol-5(2H)-ylidene]ethyl phosphate. Reaction R10247.
Step 5: 2-[(2R,5Z)-2-Carboxy-4-methylthiazol-5(2H)-ylidene]ethyl phosphate <=> 2-(2-Carboxy-4-methylthiazol-5-yl)ethyl phosphate. Reaction R09977.
Step 6: New starting compound: Aminoimidazole ribotide <=> 4-Amino-2-methyl-5-(phosphooxymethyl)pyrimidine. Aminoimidazole ribotide + S-Adenosyl-L-methionine <=> 4-Amino-2-methyl-5-(phosphooxymethyl)pyrimidine + 5'-Deoxyadenosine + L-Methionine + Formate + CO (R03472, EC 4.1.99.17). Catalysed by phosphomethylpyrimidine synthase: thiC (SBP02_02465), thiC (SBP02_04445).
Step 7: 4-Amino-2-methyl-5-(phosphooxymethyl)pyrimidine <=> 4-Amino-5-hydroxymethyl-2-methylpyrimidine diphosphate. Reaction R04509.
Step 8: 4-Amino-5-hydroxymethyl-2-methylpyrimidine diphosphate + 2-(2-Carboxy-4-methylthiazol-5-yl)ethyl phosphate <=> Thiamin monophosphate. 4-Amino-5-hydroxymethyl-2-methylpyrimidine diphosphate + 2-(2-Carboxy-4-methylthiazol-5-yl)ethyl phosphate <=> Thiamin monophosphate + Diphosphate + CO2 (R10712, EC 2.5.1.3). Catalysed by thiamine-phosphate pyrophosphorylase: thiE (SBP02_17380).
Step 9: Thiamin monophosphate <=> Thiamin diphosphate. ATP + Thiamin monophosphate <=> ADP + Thiamin diphosphate (R00617, EC 2.7.4.16). Catalysed by thiamine-monophosphate kinase: thiL (SBP02_17675).

Ornithine biosynthesis, glutamate => ornithine (module M00028, partly present)
Step 1: L-Glutamate <=> N-Acetyl-L-glutamate. Acetyl-CoA + L-Glutamate <=> CoA + N-Acetyl-L-glutamate (R00259, EC 2.3.1.1). Catalysed by amino-acid N-acetyltransferase: argA (SBP02_01305).
Step 2: N-Acetyl-L-glutamate <=> N-Acetyl-L-glutamate 5-phosphate. ATP + N-Acetyl-L-glutamate <=> ADP + N-Acetyl-L-glutamate 5-phosphate (R02649, EC 2.7.2.8). Catalysed by acetylglutamate kinase: argB (SBP02_00795).
Step 3: N-Acetyl-L-glutamate 5-phosphate <=> N-Acetyl-L-glutamate 5-semialdehyde. N-Acetyl-L-glutamate 5-semialdehyde + Orthophosphate + NADP+ <=> N-Acetyl-L-glutamate 5-phosphate + NADPH + H+ (R03443, EC 1.2.1.38). Catalysed by N-acetyl-gamma-glutamyl-phosphate reductase: argC (SBP02_18140).
Step 4: N-Acetyl-L-glutamate 5-semialdehyde <=> N-Acetylornithine. Reaction R02283.
Step 5: N-Acetylornithine <=> L-Ornithine. N-Acetylornithine + H2O <=> Acetate + L-Ornithine (R00669, EC 3.5.1.16). Catalysed by acetylornithine deacetylase: argE (SBP02_01300), argE (SBP02_05285), argE (SBP02_18630).

Deoxyribonucleotide biosynthesis, ADP/GDP/CDP/UDP => dATP/dGTP/dCTP/dUTP (module M00053, partly present)
Step 1: ADP <=> dADP. Reaction R02017.
Step 2: dADP <=> dATP. ATP + dADP <=> ADP + dATP (R01137, EC 2.7.4.6). Catalysed by nucleoside-diphosphate kinase: ndk.
Step 3: New starting compound: GDP <=> dGDP. Reaction R02019.
Step 4: dGDP <=> dGTP. ATP + dGDP <=> ADP + dGTP (R01857, EC 2.7.4.6). Catalysed by nucleoside-diphosphate kinase: ndk.
Step 5: New starting compound: CDP <=> dCDP. Reaction R02024.
Step 6: dCDP <=> dCTP. ATP + dCDP <=> ADP + dCTP (R02326, EC 2.7.4.6). Catalysed by nucleoside-diphosphate kinase: ndk.
Step 7: New starting compound: UDP <=> dUDP. Reaction R02018.
Step 8: dUDP <=> dUTP. Reaction R02331 (ndk), as in step 2 of module M00938.

NAD biosynthesis, aspartate => quinolinate => NAD (module M00115, partly present)
Step 1: L-Aspartate <=> Iminoaspartate. L-Aspartate + Oxygen <=> Iminoaspartate + Hydrogen peroxide (R00481, EC 1.4.3.16). Catalysed by L-aspartate oxidase: nadB (SBP02_05850).
Step 2: Iminoaspartate <=> Quinolinate. Quinolinate + 2 H2O + Orthophosphate <=> Iminoaspartate + Glycerone phosphate (R04292, EC 2.5.1.72). Catalysed by quinolinate synthase: nadA (SBP02_14065).
Step 3: Quinolinate <=> Nicotinate D-ribonucleotide. Nicotinate D-ribonucleotide + Diphosphate + CO2 <=> Quinolinate + 5-Phospho-alpha-D-ribose 1-diphosphate (R03348, EC 2.4.2.19). Catalysed by nicotinate-nucleotide pyrophosphorylase (carboxylating): nadC (SBP02_16640).
Step 4: Nicotinate D-ribonucleotide <=> Deamino-NAD+. ATP + Nicotinate D-ribonucleotide <=> Diphosphate + Deamino-NAD+ (R03005, EC 2.7.7.18). Catalysed by nicotinate-nucleotide adenylyltransferase: nadD (SBP02_17515).
Step 5: Deamino-NAD+ <=> NAD+. Reaction R00189 or R00257.

Guanine ribonucleotide degradation, GMP => Urate (module M00959, partly present)
Step 1: GMP <=> Guanosine. GMP + H2O <=> Guanosine + Orthophosphate (R01227, EC 3.1.3.5, 3.1.3.-). Catalysed by 5'/3'-nucleotidase: surE; GMP/IMP 5'-nucleotidase: yrfG.
Step 2: Guanosine <=> Guanine. Guanosine + Orthophosphate <=> Guanine + alpha-D-Ribose 1-phosphate (R02147, EC 2.4.2.1). Catalysed by purine-nucleoside/S-methyl-5'-thioadenosine phosphorylase / adenosine deaminase: pgeF.
Step 3: Guanine <=> Xanthine. Guanine + H2O <=> Xanthine + Ammonia (R01676, EC 3.5.4.3). Catalysed by guanine deaminase: guaD (SBP02_09250).
Step 4: Xanthine <=> Urate. Reaction R02103 (xdhB), as in step 7 of module M00958.

Ornithine-ammonia cycle (module M00978, partly present)
Step 1: Ammonia <=> L-Glutamine. ATP + L-Glutamate + Ammonia <=> ADP + Orthophosphate + L-Glutamine (R00253, EC 6.3.1.2). Catalysed by glutamine synthetase: SBP02_03550.
Step 2: L-Glutamine <=> Carbamoyl phosphate. 2 ATP + L-Glutamine + HCO3- + H2O <=> 2 ADP + Orthophosphate + L-Glutamate + Carbamoyl phosphate (R00575, EC 6.3.5.5). Catalysed by carbamoyl-phosphate synthase large subunit: carB (SBP02_03275); carbamoyl-phosphate synthase small subunit: carA (SBP02_03270).
Step 3: Carbamoyl phosphate <=> L-Citrulline. Carbamoyl phosphate + L-Ornithine <=> Orthophosphate + L-Citrulline (R01398, EC 2.1.3.3). Catalysed by ornithine carbamoyltransferase: argF (SBP02_06250).
Step 4: L-Citrulline <=> N-(L-Arginino)succinate. Reaction R01954.
Step 5: N-(L-Arginino)succinate <=> L-Arginine. N-(L-Arginino)succinate <=> Fumarate + L-Arginine (R01086, EC 4.3.2.1). Catalysed by argininosuccinate lyase: argH (SBP02_01025).
Step 6: L-Arginine <=> CO2 + Ammonia. Reaction R13308.

C10-C20 isoprenoid biosynthesis, bacteria (module M00364, partly present)
Step 1: Dimethylallyl diphosphate + Isopentenyl diphosphate <=> Geranyl diphosphate. Dimethylallyl diphosphate + Isopentenyl diphosphate <=> Diphosphate + Geranyl diphosphate (R01658, EC 2.5.1.1). Catalysed by geranylgeranyl diphosphate synthase, type II: ispA (SBP02_17630).
Step 2: Geranyl diphosphate + Isopentenyl diphosphate <=> trans,trans-Farnesyl diphosphate. Geranyl diphosphate + Isopentenyl diphosphate <=> Diphosphate + trans,trans-Farnesyl diphosphate (R02003, EC 2.5.1.10). Catalysed by geranylgeranyl diphosphate synthase, type II: ispA.
Step 3: trans,trans-Farnesyl diphosphate + Isopentenyl diphosphate <=> Geranylgeranyl diphosphate. trans,trans-Farnesyl diphosphate + Isopentenyl diphosphate <=> Diphosphate + Geranylgeranyl diphosphate (R02061, EC 2.5.1.29). Catalysed by geranylgeranyl diphosphate synthase, type II: ispA.

Pyrimidine ribonucleotide biosynthesis, UMP => UDP/UTP,CDP/CTP (module M00052, partly present)
Step 1: UMP <=> UDP. ATP + UMP <=> ADP + UDP (R00158, EC 2.7.4.22). Catalysed by uridylate kinase: pyrH (SBP02_14880).
Step 2: UDP <=> UTP. ATP + UDP <=> ADP + UTP (R00156, EC 2.7.4.6). Catalysed by nucleoside-diphosphate kinase: ndk.
Step 3: UTP <=> CTP. Reaction R00571 or R00573.
Step 4: CTP <=> CDP. ATP + CDP <=> ADP + CTP (R00570, EC 2.7.4.6). Catalysed by nucleoside-diphosphate kinase: ndk.

ADP-LDmanHep biosynthesis, sedoheptulose-7P => ADP-LDmanHep (module M00064, partly present)
Step 1: Sedoheptulose 7-phosphate <=> D-glycero-beta-D-manno-Heptose 7-phosphate. Reaction R05645.
Step 2: D-glycero-beta-D-manno-Heptose 7-phosphate <=> D-glycero-beta-D-manno-Heptose 1,7-bisphosphate. ATP + D-glycero-beta-D-manno-Heptose 7-phosphate <=> ADP + D-glycero-beta-D-manno-Heptose 1,7-bisphosphate (R05646, EC 2.7.1.167). Catalysed by D-beta-D-heptose 7-phosphate kinase / D-beta-D-heptose 1-phosphate adenosyltransferase: hldE (SBP02_02425).
Step 3: D-glycero-beta-D-manno-Heptose 1,7-bisphosphate <=> D-glycero-beta-D-manno-Heptose 1-phosphate. D-glycero-beta-D-manno-Heptose 1,7-bisphosphate + H2O <=> D-glycero-beta-D-manno-Heptose 1-phosphate + Orthophosphate (R05647, EC 3.1.3.82). Catalysed by D-glycero-D-manno-heptose 1,7-bisphosphate phosphatase: gmhB (SBP02_20650).
Step 4: D-glycero-beta-D-manno-Heptose 1-phosphate <=> ADP-D-glycero-beta-D-manno-heptose. ATP + D-glycero-beta-D-manno-Heptose 1-phosphate <=> Diphosphate + ADP-D-glycero-beta-D-manno-heptose (R05644, EC 2.7.7.70). Catalysed by D-beta-D-heptose 7-phosphate kinase / D-beta-D-heptose 1-phosphate adenosyltransferase: hldE.
Step 5: ADP-D-glycero-beta-D-manno-heptose <=> ADP-L-glycero-beta-D-manno-heptose. Reaction R05176.

C1-unit interconversion, prokaryotes (module M00140, partly present)
Step 1: Tetrahydrofolate <=> 5,10-Methylenetetrahydrofolate. Reaction R00945 (glyA), as in step 4 of module M00975.
Step 2: 5,10-Methylenetetrahydrofolate <=> 5,10-Methenyltetrahydrofolate. 5,10-Methylenetetrahydrofolate + NADP+ <=> 5,10-Methenyltetrahydrofolate + NADPH (R01220, EC 1.5.1.5). Catalysed by methylenetetrahydrofolate dehydrogenase (NADP+) / methenyltetrahydrofolate cyclohydrolase: folD (SBP02_11065), folD (SBP02_15480).
Step 3: 5,10-Methenyltetrahydrofolate <=> 10-Formyltetrahydrofolate. 5,10-Methenyltetrahydrofolate + H2O <=> 10-Formyltetrahydrofolate + H+ (R01655, EC 3.5.4.9). Catalysed by methylenetetrahydrofolate dehydrogenase (NADP+) / methenyltetrahydrofolate cyclohydrolase: folD.
Step 4: 10-Formyltetrahydrofolate <=> Tetrahydrofolate. Reaction R00943.

Isoleucine biosynthesis, pyruvate => 2-oxobutanoate (module M00535, partly present)
Step 1: Pyruvate <=> (R)-2-Methylmalate. Reaction R07399.
Step 2: (R)-2-Methylmalate <=> 2-Methylmaleate. (R)-2-Methylmalate <=> 2-Methylmaleate + H2O (R03896, EC 4.2.1.35). Catalysed by 3-isopropylmalate/(R)-2-methylmalate dehydratase large subunit: leuC; 3-isopropylmalate/(R)-2-methylmalate dehydratase small subunit: leuD.
Step 3: 2-Methylmaleate <=> D-erythro-3-Methylmalate. 2-Methylmaleate + H2O <=> D-erythro-3-Methylmalate (R03898, EC 4.2.1.35). Catalysed by 3-isopropylmalate/(R)-2-methylmalate dehydratase large subunit: leuC; 3-isopropylmalate/(R)-2-methylmalate dehydratase small subunit: leuD.
Step 4: D-erythro-3-Methylmalate <=> 2-Oxobutanoate. 2-Oxobutanoate + CO2 + NADH + H+ <=> D-erythro-3-Methylmalate + NAD+ (R00994, EC 1.1.1.85). Catalysed by 3-isopropylmalate dehydrogenase: leuB.

C4-dicarboxylic acid cycle, phosphoenolpyruvate carboxykinase type (module M00170, partly present)
Step 1: Phosphoenolpyruvate <=> Oxaloacetate. Orthophosphate + Oxaloacetate <=> H2O + Phosphoenolpyruvate + CO2 (R00345, EC 4.1.1.31). Catalysed by phosphoenolpyruvate carboxylase: ppc (SBP02_15215).
Step 2: Oxaloacetate <=> L-Aspartate. Reaction R00355.
Step 3: L-Aspartate <=> Oxaloacetate. Reaction R00355.
Step 4: Oxaloacetate <=> Phosphoenolpyruvate. ATP + Oxaloacetate <=> ADP + Phosphoenolpyruvate + CO2 (R00341, EC 4.1.1.49). Catalysed by phosphoenolpyruvate carboxykinase (ATP): SBP02_01430.

UDP-L-FucNAc biosynthesis, UDP-GlcNAc => UDP-L-FucNAc (module M00923, partly present)
Step 1: UDP-N-acetyl-alpha-D-glucosamine <=> UDP-2-acetamido-2,6-dideoxy-beta-L-arabino-hexos-4-ulose. UDP-N-acetyl-alpha-D-glucosamine <=> UDP-2-acetamido-2,6-dideoxy-beta-L-arabino-hexos-4-ulose + H2O (R09697, EC 4.2.1.115). Catalysed by UDP-N-acetylglucosamine 4,6-dehydratase: SBP02_08530.
Step 2: UDP-2-acetamido-2,6-dideoxy-beta-L-arabino-hexos-4-ulose <=> UDP-2-acetamido-2,6-dideoxy-beta-L-lyxo-4-hexulose. Reaction R12553.
Step 3: UDP-2-acetamido-2,6-dideoxy-beta-L-lyxo-4-hexulose <=> UDP-2-acetamido-2,6-dideoxy-beta-L-talose. Reaction R12552.
Step 4: UDP-2-acetamido-2,6-dideoxy-beta-L-talose <=> UDP-N-acetyl-beta-L-fucosamine (R10676, EC 5.1.3.28). Catalysed by UDP-N-acetyl-L-fucosamine synthase: wecB (SBP02_08540).

Further reactions
Acetyl-CoA <=> Malonyl-CoA. ATP + Acetyl-CoA + HCO3- <=> ADP + Orthophosphate + Malonyl-CoA (R00742, EC 6.4.1.2). Catalysed by acetyl-CoA carboxylase, biotin carboxylase subunit: accC (SBP02_02800); acetyl-CoA carboxylase carboxyl transferase subunit beta: accD (SBP02_07925); acetyl-CoA carboxylase biotin carboxyl carrier protein: accB (SBP02_02805).
3-Hydroxypropionyl-CoA <=> Propenoyl-CoA. 3-Hydroxypropionyl-CoA <=> Propenoyl-CoA + H2O (R03045, EC 4.2.1.17). Catalysed by 3-hydroxyacyl-CoA dehydrogenase / enoyl-CoA hydratase / 3-hydroxybutyryl-CoA epimerase / enoyl-CoA isomerase: fadB.
(3S)-Citramalyl-CoA <=> Acetyl-CoA + Pyruvate (R00237, EC 4.1.3.25). Catalysed by (S)-citramalyl-CoA lyase: SBP02_05635.
Malonyl-CoA + Acyl-carrier protein <=> Malonyl-[acyl-carrier protein]. Malonyl-CoA + Acyl-carrier protein <=> CoA + Malonyl-[acyl-carrier protein] (R01626, EC 2.3.1.39). Catalysed by [acyl-carrier-protein] S-malonyltransferase: fabD (SBP02_12670).
3-Oxo-OPC8-CoA <=> OPC6-CoA. OPC6-CoA + Acetyl-CoA <=> CoA + 3-Oxo-OPC8-CoA (R07891, EC 2.3.1.16). Catalysed by acetyl-CoA acyltransferase: fadA.
3-Oxo-OPC6-CoA <=> OPC4-CoA. OPC4-CoA + Acetyl-CoA <=> CoA + 3-Oxo-OPC6-CoA (R07895, EC 2.3.1.16). Catalysed by acetyl-CoA acyltransferase: fadA.
3-Oxo-OPC4-CoA <=> (+)-7-Isojasmonic acid CoA. (+)-7-Isojasmonic acid CoA + Acetyl-CoA <=> CoA + 3-Oxo-OPC4-CoA (R07899, EC 2.3.1.16). Catalysed by acetyl-CoA acyltransferase: fadA.
Pyruvate <=> Oxaloacetate. ATP + Pyruvate + HCO3- <=> ADP + Orthophosphate + Oxaloacetate (R00344, EC 6.4.1.1). Catalysed by pyruvate carboxylase subunit A: SBP02_00230; pyruvate carboxylase subunit B: oadA (SBP02_00235).
Succinate <=> Succinyl-CoA. ATP + Succinate + CoA <=> ADP + Orthophosphate + Succinyl-CoA (R00405, EC 6.2.1.5). Catalysed by succinyl-CoA synthetase alpha subunit: sucD (SBP02_09695); succinyl-CoA synthetase beta subunit: sucC (SBP02_09690).
2-Oxoglutarate <=> L-Glutamate. L-Glutamate + NADP+ + H2O <=> 2-Oxoglutarate + Ammonia + NADPH + H+ (R00248, EC 1.4.1.13). Catalysed by glutamate synthase (NADPH) large chain: gltB (SBP02_02120); glutamate synthase (NADPH) small chain: SBP02_02125.
D-Erythrose 4-phosphate + Glycerone phosphate <=> Sedoheptulose 1,7-bisphosphate. Sedoheptulose 1,7-bisphosphate <=> Glycerone phosphate + D-Erythrose 4-phosphate (R01829, EC 4.1.2.13). Catalysed by fructose-bisphosphate aldolase, class II: fba.
L-Methionine <=> S-Adenosyl-L-methionine. Orthophosphate + Diphosphate + S-Adenosyl-L-methionine <=> ATP + L-Methionine + H2O (R00177, EC 2.5.1.6). Catalysed by S-adenosylmethionine synthetase: metK (SBP02_19185).
5'-Methylthioadenosine <=> S-Methyl-5-thio-D-ribose 1-phosphate. 5'-Methylthioadenosine + Orthophosphate <=> Adenine + S-Methyl-5-thio-D-ribose 1-phosphate (R01402, EC 2.4.2.28). Catalysed by purine-nucleoside/S-methyl-5'-thioadenosine phosphorylase / adenosine deaminase: pgeF.
S-Methyl-5-thio-D-ribose 1-phosphate <=> S-Methyl-5-thio-D-ribulose 1-phosphate (R04420, EC 5.3.1.23). Catalysed by methylthioribose-1-phosphate isomerase: mtnA (SBP02_08420).
2,3-Diketo-5-methylthiopentyl-1-phosphate <=> 1,2-Dihydroxy-5-(methylthio)pent-1-en-3-one. 2,3-Diketo-5-methylthiopentyl-1-phosphate + H2O <=> 1,2-Dihydroxy-5-(methylthio)pent-1-en-3-one + Orthophosphate (R07395, EC 3.1.3.77). Catalysed by enolase-phosphatase E1: mtnC (SBP02_12220).
trans-Anhydromevalonate 5-phosphate <=> Isopentenyl phosphate. trans-Anhydromevalonate 5-phosphate <=> Isopentenyl phosphate + CO2 (R12895, EC 4.1.1.126). Catalysed by flavin prenyltransferase: ubiX.
5-Aminopentanoate <=> 5-Oxopentanoate. 5-Aminopentanoate + 2-Oxoglutarate <=> 5-Oxopentanoate + L-Glutamate (R02274, EC 2.6.1.48). Catalysed by 4-aminobutyrate aminotransferase / (S)-3-amino-2-methylpropionate transaminase / 5-aminovalerate transaminase: gabT (SBP02_05325); 5-aminovalerate/4-aminobutyrate aminotransferase: gabT (SBP02_20085).
Glutarate + 2-Oxoglutarate <=> (S)-2-Hydroxyglutarate + Succinate. Glutarate + 2-Oxoglutarate + Oxygen <=> (S)-2-Hydroxyglutarate + Succinate + CO2 (R12216, EC 1.14.11.64). Catalysed by glutarate dioxygenase: glaH (SBP02_06760).
(S)-2-Hydroxyglutarate <=> 2-Oxoglutarate. (S)-2-Hydroxyglutarate + Quinone <=> 2-Oxoglutarate + Hydroquinone (R12217, EC 1.1.5.13). Catalysed by (S)-2-hydroxyglutarate dehydrogenase: lhgO (SBP02_06765).
Glutarate <=> Glutaryl-CoA. Glutarate + Succinyl-CoA <=> Glutaryl-CoA + Succinate (R13035, EC 2.8.3.-). Catalysed by glutaryl-CoA transferase: SBP02_20135.
Delta1-Piperideine-2-carboxylate <=> L-Pipecolate. L-Pipecolate + NADP+ <=> Delta1-Piperideine-2-carboxylate + NADPH + H+ (R02203, EC 1.5.1.21). Catalysed by delta1-piperideine-2-carboxylate reductase: SBP02_19555.
L-2-Aminoadipate 6-semialdehyde <=> L-2-Aminoadipate (R13037). Catalysed by L-aminoadipate-semialdehyde dehydrogenase: SBP02_10955.
L-2-Aminoadipate <=> 2-Oxoadipate. L-2-Aminoadipate + 2-Oxoglutarate <=> 2-Oxoadipate + L-Glutamate (R01939, EC 2.6.1.39). Catalysed by 2-aminoadipate transaminase: SBP02_12305.
2-Oxoadipate <=> (R)-2-Hydroxyglutarate. 2-Oxoadipate + Oxygen <=> (R)-2-Hydroxyglutarate + CO2 (R13011, EC 1.13.11.93). Catalysed by 2-oxoadipate dioxygenase/decarboxylase: SBP02_10910.
Hydroxypyruvate <=> D-Glycerate. D-Glycerate + NAD+ <=> Hydroxypyruvate + NADH + H+ (R01388, EC 1.1.1.29). Catalysed by glycerate dehydrogenase: SBP02_04825.
Glyoxylate + L-Glutamate <=> 2-Oxoglutarate + Glycine. Glycine + 2-Oxoglutarate <=> Glyoxylate + L-Glutamate (R00372, EC 2.6.1.-). Catalysed by 2-aminoadipate transaminase: SBP02_12305.
Glyoxylate <=> Glycine. L-Alanine + Glyoxylate <=> Pyruvate + Glycine (R00369, EC 2.6.1.-). Catalysed by 2-aminoadipate transaminase: SBP02_12305.
Demethylmenaquinol <=> Menaquinol. Demethylmenaquinol + S-Adenosyl-L-methionine <=> Menaquinol + S-Adenosyl-L-homocysteine (R09736, EC 2.1.1.163). Catalysed by demethylmenaquinone methyltransferase / 2-methoxy-6-polyprenyl-1,4-benzoquinol methylase: ubiE.
5-Carboxy-2-pentenoyl-CoA <=> (3S)-3-Hydroxyadipyl-CoA. 5-Carboxy-2-pentenoyl-CoA + H2O <=> (3S)-3-Hydroxyadipyl-CoA (R06942, EC 4.2.1.17). Catalysed by 3-hydroxyacyl-CoA dehydrogenase / enoyl-CoA hydratase / 3-hydroxybutyryl-CoA epimerase / enoyl-CoA isomerase: fadB.
(3S)-3-Hydroxyadipyl-CoA <=> 3-Oxoadipyl-CoA. (3S)-3-Hydroxyadipyl-CoA + NAD+ <=> 3-Oxoadipyl-CoA + NADH + H+ (R06941, EC 1.1.1.35). Catalysed by 3-hydroxyacyl-CoA dehydrogenase / enoyl-CoA hydratase / 3-hydroxybutyryl-CoA epimerase / enoyl-CoA isomerase: fadB.
3-Oxoadipyl-CoA <=> Succinyl-CoA. Succinyl-CoA + Acetyl-CoA <=> CoA + 3-Oxoadipyl-CoA (R00829, EC 2.3.1.16). Catalysed by acetyl-CoA acyltransferase: fadA.
Coproporphyrin III <=> Fe-coproporphyrin III. Fe-coproporphyrin III + 2 H+ <=> Coproporphyrin III + Fe2+ (R11329, EC 4.99.1.9). Catalysed by protoporphyrin/coproporphyrin ferrochelatase: hemH.
Pyruvate <=> L-Alanine. L-Alanine + 2-Oxoglutarate <=> Pyruvate + L-Glutamate (R00258, EC 2.6.1.2). Catalysed by alanine-synthesizing transaminase: SBP02_12425.
N-Acetyl-L-citrulline <=> L-Citrulline. N-Acetyl-L-citrulline + H2O <=> Acetate + L-Citrulline (R09107, EC 3.5.1.16). Catalysed by acetylornithine deacetylase: argE.
Indoleglycerol phosphate <=> Indole. Indoleglycerol phosphate <=> Indole + D-Glyceraldehyde 3-phosphate (R02340, EC 4.2.1.20). Catalysed by tryptophan synthase alpha chain: trpA.
3-Methyl-2-oxobutanoic acid <=> 2-Dehydropantoate. 5,10-Methylenetetrahydrofolate + 3-Methyl-2-oxobutanoic acid + H2O <=> Tetrahydrofolate + 2-Dehydropantoate (R01226, EC 2.1.2.11). Catalysed by 3-methyl-2-oxobutanoate hydroxymethyltransferase: panB (SBP02_03430).
Pantetheine 4'-phosphate <=> Dephospho-CoA. ATP + Pantetheine 4'-phosphate <=> Diphosphate + Dephospho-CoA (R03035, EC 2.7.7.3). Catalysed by pantetheine-phosphate adenylyltransferase: coaD (SBP02_19490).
Acetyl phosphate <=> Acetyl-CoA. Acetyl-CoA + Orthophosphate <=> CoA + Acetyl phosphate (R00230, EC 2.3.1.8). Catalysed by phosphate acetyltransferase: pta (SBP02_04905).
Acetate <=> Acetyl-CoA. ATP + Acetate + CoA <=> AMP + Diphosphate + Acetyl-CoA (R00235, EC 6.2.1.1). Catalysed by acetyl-CoA synthetase: acs (SBP02_03410), SBP02_10115.
D-Glucose 1-phosphate <=> UDP-glucose. UTP + D-Glucose 1-phosphate <=> Diphosphate + UDP-glucose (R00289, EC 2.7.7.9). Catalysed by UTP--glucose-1-phosphate uridylyltransferase: galU (SBP02_10140).
5,10-Methylenetetrahydrofolate <=> 5-Methyltetrahydrofolate. 5-Methyltetrahydrofolate + NAD+ <=> 5,10-Methylenetetrahydrofolate + NADH + H+ (R07168, EC 1.5.1.54). Catalysed by methylenetetrahydrofolate reductase (NADH): metF (SBP02_19200).
Thiamin monophosphate <=> Thiamine. Thiamin monophosphate + H2O <=> Thiamine + Orthophosphate (R02135, EC 3.1.3.100). Catalysed by ribosome biogenesis GTPase / thiamine phosphate phosphatase: rsgA (SBP02_02560).
N-Carbamoyl-L-aspartate <=> (S)-Dihydroorotate. (S)-Dihydroorotate + H2O <=> N-Carbamoyl-L-aspartate (R01993, EC 3.5.2.3). Catalysed by dihydroorotase: pyrC (SBP02_06290).
Orotate + 5-Phospho-alpha-D-ribose 1-diphosphate <=> Orotidine 5'-phosphate. Orotidine 5'-phosphate + Diphosphate <=> Orotate + 5-Phospho-alpha-D-ribose 1-diphosphate (R01870, EC 2.4.2.10). Catalysed by orotate phosphoribosyltransferase: pyrE (SBP02_00785).
Orotidine 5'-phosphate <=> UMP. Orotidine 5'-phosphate <=> UMP + CO2 (R00965, EC 4.1.1.23). Catalysed by orotidine-5'-phosphate decarboxylase: pyrF (SBP02_12065).
(S)-Malate <=> Glyoxylate. (S)-Malate + CoA <=> Acetyl-CoA + H2O + Glyoxylate (R00472, EC 2.3.3.9). Catalysed by malate synthase: SBP02_18735.
7,8-Dihydroneopterin 3'-triphosphate <=> 6-Pyruvoyltetrahydropterin. 7,8-Dihydroneopterin 3'-triphosphate <=> 6-Pyruvoyltetrahydropterin + Triphosphate (R04286, EC 4.2.3.12). Catalysed by 6-pyruvoyltetrahydropterin/6-carboxytetrahydropterin synthase: queD.
L-Serine <=> O-Acetyl-L-serine. L-Serine + Acetyl-CoA <=> O-Acetyl-L-serine + CoA (R00586, EC 2.3.1.30). Catalysed by serine O-acetyltransferase: cysE (SBP02_04555).
L-Tyrosine <=> 3-(4-Hydroxyphenyl)pyruvate. L-Tyrosine + 2-Oxoglutarate <=> 3-(4-Hydroxyphenyl)pyruvate + L-Glutamate (R00734, EC 2.6.1.9). Catalysed by histidinol-phosphate aminotransferase: hisC.
3-(4-Hydroxyphenyl)pyruvate <=> Homogentisate. 3-(4-Hydroxyphenyl)pyruvate + Oxygen <=> Homogentisate + CO2 (R02521, EC 1.13.11.27). Catalysed by 4-hydroxyphenylpyruvate dioxygenase: hppD (SBP02_08685).
4-Maleylacetoacetate <=> 4-Fumarylacetoacetate (R03181, EC 5.2.1.2). Catalysed by maleylacetoacetate isomerase: maiA (SBP02_08700).
(R)-Pantoate + beta-Alanine <=> Pantothenate. ATP + (R)-Pantoate + beta-Alanine <=> AMP + Diphosphate + Pantothenate (R02473, EC 6.3.2.1). Catalysed by pantoate--beta-alanine ligase: panC (SBP02_03425).
Propanoyl-CoA <=> Propenoyl-CoA. Electron-transferring flavoprotein + Propanoyl-CoA <=> Reduced electron-transferring flavoprotein + Propenoyl-CoA (R04432, EC 1.3.8.1). Catalysed by butyryl-CoA dehydrogenase: SBP02_10130.
